One subsystem of Latilactobacillus_curvatus_ELA214388__testmultiplegenomes.RAST.fbamodel (TheMEMOLab/SalmonMicrobialGenomeAtlas_SMGA), a genome-scale metabolic model of Latilactobacillus curvatus: 3 reactions and 5 genes.
The model file names no subsystems; reactions are grouped by the subsystem or pathway that their identifiers have in BiGG, VMH, KEGG or MetaCyc, so a group may be only a fragment of its pathway.

- ATP + Glycerol → ADP + H+ + Glycerol-3-phosphate in the cytosol_0. ATP:glycerol 3-phosphotransferase (EC 2.7.1.30), encoded by Latilactobacillus_curvatus_ELA214388__testmultiplegenomes.RAST.CDS.1010.
- NAD + Glycerol ⇌ NADH + H+ + D-Glyceraldehyde in the cytosol_0. Glycerol:NAD+ oxidoreductase (EC 1.1.1.-, 1.1.1.1, 1.1.1.21), encoded by Latilactobacillus_curvatus_ELA214388__testmultiplegenomes.RAST.CDS.1326 or Latilactobacillus_curvatus_ELA214388__testmultiplegenomes.RAST.CDS.1150 or Latilactobacillus_curvatus_ELA214388__testmultiplegenomes.RAST.CDS.671.
- NAD + 1,3-Propanediol ⇌ NADH + H+ + 3-Hydroxypropanal in the cytosol_0. propane-1,3-diol:NAD+ 1-oxidoreductase (EC 1.1.1.202), encoded by Latilactobacillus_curvatus_ELA214388__testmultiplegenomes.RAST.CDS.1724.

Genes: Latilactobacillus_curvatus_ELA214388__testmultiplegenomes.RAST.CDS.1010, Latilactobacillus_curvatus_ELA214388__testmultiplegenomes.RAST.CDS.1326, Latilactobacillus_curvatus_ELA214388__testmultiplegenomes.RAST.CDS.1150, Latilactobacillus_curvatus_ELA214388__testmultiplegenomes.RAST.CDS.671, Latilactobacillus_curvatus_ELA214388__testmultiplegenomes.RAST.CDS.1724

Subsystem: Glycerolipid metabolism